699034.5.PATRIC.KEGGprot.bhi (csbl/cdifficile_diet_interactions): Phenylalanine, tyrosine and tryptophan biosynthesis
Organism: an organism or community that the file does not name
18 reactions and 23 genes.
The model file names no subsystems; reactions are grouped by the subsystem or pathway that their identifiers have in BiGG, VMH, KEGG or MetaCyc, so a group may be only a fragment of its pathway.
The model names genes by KEGG entries, such as dho:Dia5BBH33_14200. These are probably homologs, not this organism's own genes.

1. L-Arogenate hydro-lyase (decarboxylating), EC 4.2.1.51, 4.2.1.91
   Pretyrosine + H+ -> L-Phenylalanine + H2O + CO2  (cytosol)
   Genes: dho:Dia5BBH33_14200 or alq:C7Y71_000395 or lne:FZC33_18180 or cdc:CD196_1756 or fva:FV113G1_16900 or spt:SPA1000

2. Shikimate 5-Dehydrogenase, EC 1.1.1.25, 1.1.1.282
   Shikimate + NADP <-> 3-Dehydroshikimate + NADPH + H+  (cytosol)
   Genes: fpla:A4U99_01790 or cdc:CD196_1757 or cdc:CD196_2549 or ptp:RCA23_c30470

3. shikimate:NAD+ 3-oxidoreductase, EC 1.1.1.-, 1.1.1.282
   NAD + Shikimate <-> NADH + H+ + 3-Dehydroshikimate  (cytosol)
   Genes: cdc:CD196_2549

4. 3-DEHYDROQUINATE-DEHYDRATASE-RXN, EC 4.2.1.10
   5-Dehydroquinate <-> H2O + 3-Dehydroshikimate  (cytosol)
   Genes: cdc:CD196_2081

5. L-quinate:NADP+ 3-oxidoreductase, EC 1.1.1.282
   Quinate + NADP <-> 5-Dehydroquinate + NADPH + H+  (cytosol)
   Genes: cdc:CD196_2549

6. L-Quinate:Nad+ 3-Oxidoreductase, EC 1.1.1.24, 1.1.1.282
   Quinate + NAD <-> 5-Dehydroquinate + NADH + H+  (cytosol)
   Genes: cdc:CD196_2549

7. L-arogenate:2-oxoglutarate aminotransferase, EC 2.6.1.57, 2.6.1.78
   Oxaloacetate + Pretyrosine <-> L-Aspartate + Prephenate  (cytosol)
   Genes: cdc:CD196_2223 or mdv:C5Q96_00430

8. Prephenate Dehydratase, EC 4.2.1.51, 4.2.1.91
   Prephenate + H+ -> Phenylpyruvate + H2O + CO2  (cytosol)
   Genes: dho:Dia5BBH33_14200 or alq:C7Y71_000395 or lne:FZC33_18180 or cdc:CD196_1756 or fva:FV113G1_16900 or spt:SPA1000

9. Prephenate Dehydrogenase, EC 1.3.1.12
   NAD + Prephenate -> NADH + CO2 + p-hydroxyphenylpyruvate  (cytosol)
   Genes: cdf:CD630_18390

10. Dahpsyn-Rxn.N, EC 2.5.1.54, 4.1.2.15
   H2O + Phosphoenolpyruvate + D-Erythrose4-phosphate -> DAHP + Phosphate  (cytosol)
   Genes: cdc:CD196_1752 or cdc:CD196_1325

11. 3-Dehydroquinate-Synthase-Rxn.D, EC 4.2.3.4
   DAHP -> Phosphate + 5-Dehydroquinate  (cytosol)
   Genes: cdf:CD630_18330

12. ATP:shikimate 3-phosphotransferase, EC 2.7.1.71
   ATP + Shikimate <-> ADP + H+ + 3-phosphoshikimate  (cytosol)
   Genes: cdf:CD630_18380

13. 3-Phosphoshikimate 1-Carboxyvinyltransferase, EC 2.5.1.19
   3-phosphoshikimate + Phosphoenolpyruvate -> 5-O--1-Carboxyvinyl-3-phosphoshikimate + Phosphate  (cytosol)
   Genes: cdc:CD196_1754

14. Chorismate Synthase, EC 4.2.3.5
   5-O--1-Carboxyvinyl-3-phosphoshikimate -> Phosphate + Chorismate  (cytosol)
   Genes: cdc:CD196_1755

15. ANS, EC 4.1.3.27
   L-Glutamine + Chorismate -> Anthranilate + Pyruvate + L-Glutamate + H+  (cytosol)
   Genes: sen:SACE_5354 or bba:Bd0234

16. ANPRT, EC 2.4.2.18
   Anthranilate + PRPP -> N-5-phosphoribosyl-anthranilate + PPi + H+  (cytosol)
   Genes: daa:AKL17_1428

17. Chorismate Pyruvate-Lyase (Amino-Accepting; Anthranilate-Forming), EC 4.1.3.27
   NH3 + Chorismate -> H2O + Pyruvate + H+ + Anthranilate  (cytosol)
   Genes: sen:SACE_5354 or bba:Bd0234

18. Chorismate Mutase, EC 5.4.99.5
   Chorismate -> Prephenate  (cytosol)
   Genes: cdc:CD196_1756